AGORA2 Yersinia enterocolitica subsp palearctica 556 8265: Thiamine metabolism
Organism: Yersinia enterocolitica subsp palearctica 556 8265
14 reactions and 21 genes.

1. 4-amino-5-hydroxymethyl-2-methylpyrimidine synthetase (AHMMPS)
   5-amino-1-(5-phospho-D-ribosyl)imidazole + H2O => 4-Amino-5-hydroxymethyl-2-methylpyrimidine + glycolaldehyde + 0.5 O2 + phosphate  (cytosol)
   Genes: YEPF_RS02140

2. hydroxymethylpyrimidine kinase (ATP) (HMPK1), EC 2.7.1.49
   4-Amino-5-hydroxymethyl-2-methylpyrimidine + ATP => 4-Amino-2-methyl-5-phosphomethylpyrimidine + ADP + H+  (cytosol)
   Genes: YEPF_RS19665

3. phosphomethylpyrimidine kinase (PMPK), EC 2.7.4.7
   4-Amino-2-methyl-5-phosphomethylpyrimidine + ATP => 2-Methyl-4-amino-5-hydroxymethylpyrimidine diphosphate + ADP  (cytosol)
   Genes: 940287.3.4108_18.peg

4. thiamine-phosphate diphosphorylase (TMPPP), EC 2.5.1.3
   2-Methyl-4-amino-5-hydroxymethylpyrimidine diphosphate + 4-Methyl-5-(2-phosphoethyl)-thiazole + H+ => Diphosphate + Thiamin monophosphate  (cytosol)
   Genes: YEPF_RS02135

5. thiamine-phosphate kinase (TMPK), EC 2.7.4.16
   ATP + Thiamin monophosphate => ADP + Thiamine diphosphate  (cytosol)
   Genes: WP_005166506.1 or YEPF_RS18360

6. Thiamine-phosphate diphosphorylase (TMPPP_1)
   2-Methyl-4-amino-5-hydroxymethylpyrimidine diphosphate + 4-Methyl-5-[2-(phosphonooxy)ethyl]-1,3-thiazole-2-carboxylate + 2 H+ <=> CO2 + Diphosphate + Thiamin monophosphate  (cytosol)
   Genes: 940287.3.268_5.peg

7. 4-amino-2-methyl-5-phosphomethylpyrimidine synthetase (AMPMS2)
   5-amino-1-(5-phospho-D-ribosyl)imidazole + H2O + NAD+ => 4-Amino-2-methyl-5-phosphomethylpyrimidine + 2 Formate + 3 H+ + NADH  (cytosol)

8. 4-amino-2-methyl-5-phosphomethylpyrimidine synthetase (AMPMS3)
   5-amino-1-(5-phospho-D-ribosyl)imidazole + S-Adenosyl-L-methionine => 4-Amino-2-methyl-5-phosphomethylpyrimidine + carbon monoxide + 5-Deoxyadenosine + Formate + 2 H+ + L-methionine  (cytosol)
   Genes: 940287.3.269_16.peg

9. tRNA uracil 4-sulfurtransferase (THII)
   Adenylyl-[ThiS protein] + S-sulfanylcysteine-[IscS protein] + NADPH <=> AMP + HS-[IscS protein] + NADP+ + Thiocarboxy-[ThiS protein]  (cytosol)
   Genes: 940287.3.3375_15.peg

10. Thiazole synthase (DXYTST)
   1-deoxy-D-xylulose 5-phosphate + Iminoglycine + Thiocarboxy-[ThiS protein] <=> 2-[(2R,5Z)-2-Carboxy-4-methylthiazol-5(2H)-ylidene]ethyl phosphate + 2 H2O + H+ + [ThiS protein]  (cytosol)
   Genes: 940287.3.265.peg

11. thiazole phosphate synthesis (THZPSN)
   ATP + L-cysteine + 1-deoxy-D-xylulose 5-phosphate + L-tyrosine => 4-Hydroxy-benzyl alcohol + 4-Methyl-5-(2-phosphoethyl)-thiazole + L-alanine + AMP + CO2 + H2O + H+ + Diphosphate  (cytosol)
   Genes: YEPF_RS02130 and YEPF_RS02120 and YEPF_RS02125 and unknown gene and WP_032899846.1 and unknown gene

12. thiamine kinase (TMK), EC 2.7.1.89
   ATP + Thiamin => ADP + H+ + Thiamin monophosphate  (cytosol)
   Genes: (YEPF_RS09410 or WP_005157990.1) or WP_005157439.1

13. thiaminase (TMN), EC 3.5.99.2
   H2O + Thiamin => 4-Amino-5-hydroxymethyl-2-methylpyrimidine + 4-Methyl-5-(2-hydroxyethyl)-thiazole + H+  (cytosol)
   Genes: WP_005163359.1 or YEPF_RS17535

14. hydroxyethylthiazole kinase (HETZK), EC 2.7.1.50
   4-Methyl-5-(2-hydroxyethyl)-thiazole + ATP => 4-Methyl-5-(2-phosphoethyl)-thiazole + ADP + H+  (cytosol)
   Genes: WP_005157239.1 or YEPF_RS04015